HOT1A3_4OrMore_gapfill_model_SEED_model (wosnat/HOT1A3-model), a genome-scale metabolic model of an organism or community that the file does not name: subsystems with one or two reactions
The model file names no subsystems; reactions are grouped by the subsystem or pathway that their identifiers have in BiGG, VMH, KEGG or MetaCyc, so a group may be only a fragment of its pathway.

ATP biosynthesis
1. F1 ATPase, EC 3.6.3.14, 7.1.2.2
   ADP [cytosol_0] + Phosphate [cytosol_0] + 4 H+ [extracellular_0] <=> H2O [cytosol_0] + ATP [cytosol_0] + 3 H+ [cytosol_0]
   Genes: ACZ81_RS19850 or ACZ81_RS19840

superpathway of cytosolic glycolysis (plants), pyruvate dehydrogenase and TCA cycle
1. 2 Oxoglutarate dehydrogenase complex, EC 1.2.1.M9, 1.2.4.2, 1.8.1.4
   NAD + CoA + 2-Oxoglutarate => NADH + CO2 + Succinyl-CoA  (cytosol_0)
   Genes: ACZ81_RS09795 or ACZ81_RS09800 or ACZ81_RS14645

pentose phosphate pathway (oxidative branch) I
1. D glucose 6 phosphate NADP plus 1 oxidoreductase, EC 1.1.1.363, 1.1.1.49
   NADP + D-glucose-6-phosphate => NADPH + H+ + 6-phospho-D-glucono-1-5-lactone  (cytosol_0)
   Genes: ACZ81_RS11755

superpathway of (Kdo)2-lipid A biosynthesis
1. D arabinose 5 phosphate aldose ketose isomerase, EC 5.3.1.13
   D-Arabinose5-phosphate <=> D-Ribulose5-phosphate  (cytosol_0)
   Genes: ACZ81_RS03755

(aminomethyl)phosphonate degradation
1. diphosphate phosphohydrolase, EC 3.6.1.1
   H2O + PPi => 2 Phosphate + H+  (cytosol_0)
   Genes: ACZ81_RS00895

Selenocompound metabolism
1. ATP selenate adenylyltransferase, EC 2.7.7.4
   ATP + Selenate => PPi + H+ + Adenylylselenate  (cytosol_0)
   Genes: ACZ81_RS06095 or ACZ81_RS06080

Arachidonic acid metabolism
1. (5-Glutamyl)-peptide:amino-acid 5-glutamyltransferase, EC 2.3.2.2
   Leukotriene C4 + Amino acid <=> LTD4 + 5-L-Glutamyl amino acid  (cytosol_0)
   Genes: ACZ81_RS01825

C5-Branched dibasic acid metabolism
1. Itaconate:CoA ligase (ADP-forming), EC 6.2.1.5
   ATP + CoA + H+ + Itaconate => ADP + Phosphate + Itaconyl-CoA  (cytosol_0)
   Genes: ACZ81_RS09805 or ACZ81_RS09810

Cyanoamino acid metabolism
1. gamma-Glutamyl-beta-aminopropiononitrile amidohydrolase, EC 2.3.2.2
   L-Glutamate + 3-Aminopropiononitrile <=> H2O + gamma-Glutamyl-3-aminopropiononitrile  (cytosol_0)
   Genes: ACZ81_RS01825
2. (5-Glutamyl)-peptide:amino-acid 5-glutamyltransferase, EC 2.3.2.2
   L-Glutamate + L-3-Cyanoalanine <=> H2O + gamma-Glutamyl-beta-cyanoalanine  (cytosol_0)
   Genes: ACZ81_RS01825

Inositol phosphate metabolism
1. 1D myo Inositol 1 phosphate phosphohydrolase, EC 3.1.3.25
   H2O + Inositol 1-phosphate => Phosphate + L-Inositol  (cytosol_0)
   Genes: ACZ81_RS13565
2. 1D myo Inositol 4 phosphate phosphohydrolase, EC 3.1.3.25
   H2O + Inositol 4-phosphate => Phosphate + L-Inositol  (cytosol_0)
   Genes: ACZ81_RS13565

Tyrosine metabolism
1. Homogentisate:oxygen 1,2-oxidoreductase (decyclizing), EC 1.13.11.5
   O2 + Homogentisate => H+ + 4-Maleylacetoacetate  (cytosol_0)
   Genes: ACZ81_RS07495

Butirosin and neomycin biosynthesis
1. FMNH2:NAD+ oxidoreductase, EC 1.5.1.-, 1.5.1.29, 1.5.1.39
   NADH + FMN + 2 H+ => NAD + FMNH2  (cytosol_0)
   Genes: ACZ81_RS17435

Geraniol degradation
1. 3-methylcrotonyl-CoA:acetyl-CoA C-acyltransferase, EC 2.3.1.-, 2.3.1.16
   CoA + 5-Methyl-3-oxo-4-hexenoyl-CoA <=> Acetyl-CoA + H+ + Dimethylacryloyl-CoA  (cytosol_0)
   Genes: ACZ81_RS02645
2. 7-methyl-3-oxo-6-octenoyl-CoA:acetyl-CoA C-acyltransferase, EC 2.3.1.-, 2.3.1.16
   CoA + 7-Methyl-3-oxo-6-octenoyl-CoA <=> Acetyl-CoA + 5-Methylhex-4-enoyl-CoA  (cytosol_0)
   Genes: ACZ81_RS02645

superoxide radicals degradation
1. Superoxide:superoxide oxidoreductase, EC 1.15.1.1
   O2 + H2O2 => 2 H+ + 2 O2-  (cytosol_0)
   Genes: ACZ81_RS05890

superpathway of chorismate metabolism
1. GTP 7,8-8,9-dihydrolase, EC 3.5.4.16
   H2O + GTP => Formate + H+ + 7,8-Dihydroneopterin 3'-triphosphate  (cytosol_0)
   Genes: ACZ81_RS18665 or ACZ81_RS18145

Lysine degradation
1. 6-Amino-2-oxohexanoate cyclation
   2-Oxo-6-aminocaproate => H2O + H+ + delta1-Piperideine-2-carboxylate  (cytosol_0)
   Genes: unknown gene

Chloroalkane and chloroalkene degradation
1. 1,2-Dichloroethane halidohydrolase, EC 3.8.1.5
   H2O + Dutch liquid <=> H+ + Cl- + 2-Chloroethanol  (cytosol_0)
   Genes: ACZ81_RS08645

heterolactic fermentation
1. rxn11040, EC 1.1.1.343, 1.1.1.44
   NAD + 6-Phospho-D-gluconate => NADH + CO2 + D-Ribulose5-phosphate  (cytosol_0)
   Genes: ACZ81_RS11705

superpathway of seleno-compound metabolism
1. O3-Acetyl-L-serine acetate-lyase (adding hydrogen sulfide), EC 2.5.1.47
   O-Acetyl-L-serine + Selenide <=> Acetate + H+ + Selenocysteine  (cytosol_0)
   Genes: ACZ81_RS10910

lactose degradation II
1. 3-Ketolactose galactohydrolase, EC 3.2.1.23
   H2O + 3-Ketolactose <=> beta-D-Glucose + 3-Keto-beta-D-galactose  (cytosol_0)
   Genes: ACZ81_RS01185

Biosynthesis of ansamycins
1. sedoheptulose 7 phosphate D glyceraldehyde 3 phosphate glycolaldehydetransferase, EC 2.2.1.1
   ribose-5-phosphate + Aminofructose 6-phosphate <=> Sedoheptulose7-phosphate + Iminoerythrose 4-phosphate  (cytosol_0)
   Genes: ACZ81_RS03935

long-chain fatty acid activation
1. acyl coenzyme A ligase, EC 6.2.1.3
   ATP + CoA + ocdca => PPi + AMP + H+ + strcoa  (cytosol_0)
   Genes: ACZ81_RS12595

Lipoic acid metabolism
1. octanoyl-[acp]:protein N6-octanoyltransferase, EC 2.3.1.181
   Octanoyl-ACP + Apoprotein => H+ + ACP + Protein N6-(octanoyl)lysine  (cytosol_0)
   Genes: ACZ81_RS09285

Styrene degradation
1. AMID5, EC 3.5.1.4
   H2O + Acrylamide => NH3 + Acrylate  (cytosol_0)
   Genes: ACZ81_RS19175

Ethylbenzene degradation
1. rxn03796, EC 2.3.1.-, 2.3.1.16
   CoA + Benzoyl acetyl-CoA <=> Acetyl-CoA + H+ + Benzoyl-CoA  (cytosol_0)
   Genes: ACZ81_RS02645

beta-Alanine metabolism
1. Pantoate beta alanine ligase AMP forming, EC 6.3.2.1
   ATP + beta-Alanine + Pantoate => PPi + AMP + 2 H+ + PAN  (cytosol_0)
   Genes: ACZ81_RS17830

beta-alanine biosynthesis II
1. Propanoate:CoA ligase (AMP-forming), EC 6.2.1.1, 6.2.1.17
   ATP + CoA + Propionate => PPi + AMP + H+ + Propionyl-CoA  (cytosol_0)
   Genes: ACZ81_RS07070 or ACZ81_RS16850

molybdenum cofactor biosynthesis
1. adenylyl molybdopterin molybdate molybdate transferase AMP forming, EC 2.10.1.1
   H+ + Molybdate + 5'-O-{[({[(5aR,8R,9aR)-2-amino-4-oxo-6-sulfanyl-7-sulfido-3,5,5a,8,9a,10-hexahydro-4H-pyrano[3,2-g]pteridin-8-yl]methoxy}phosphinato)oxy]phosphinato}adenosine => H2O + AMP + Mo-molybdopterin  (cytosol_0)
   Genes: ACZ81_RS10885

L-lysine degradation VII
1. RXN-8243
   H2O2 + 2-Oxo-6-aminocaproate => H2O + CO2 + 5-Aminopentanoate  (cytosol_0)
   Genes: unknown gene

pyruvate fermentation to acetate and lactate I
1. pyruvate:NAD+ 2-oxidoreductase (CoA-acetylating), EC 1.2.1.-, 1.2.1.M10, 1.2.4.1
   NAD + CoA + Pyruvate => NADH + CO2 + Acetyl-CoA  (cytosol_0)
   Genes: ACZ81_RS14655 or ACZ81_RS14645 or ACZ81_RS14650

iron reduction and absorption
1. Fe2 plus NAD plus oxidoreductase, EC 1.16.1.7
   H+ + 2 Fe2+ + NAD <=> 2 fe3 + NADH  (cytosol_0)
   Genes: unknown gene